Transport of unknown mechanism in Duganella sp. CF402
Subsystem of Duganella_sp_CF402_proteins_newids (pranjan77/syncom_tests), a genome-scale metabolic model of Duganella sp. CF402. It holds 5 reactions.
The model file names no subsystems; reactions are grouped by the subsystem or pathway that their identifiers have in BiGG, VMH, KEGG or MetaCyc, so a group may be only a fragment of its pathway.

1. AKGt
   2-Oxoglutarate [extracellular space] <-> 2-Oxoglutarate [cytosol]

2. AM2Et
   2-Aminoethylphosphonate [extracellular space] -> 2-Aminoethylphosphonate [cytosol]

3. IVALt
   Isovalerate [cytosol] -> Isovalerate [extracellular space]

4. Succinate transport via diffusion
   Succinate [extracellular space] <-> Succinate [cytosol]
   MetaNetX MNXR104619

5. Thiamine transprot (passive - red blood cell)
   Thiamin [extracellular space] <-> Thiamin [cytosol]
   MetaNetX MNXR131128